One subsystem of KBase model GCF_001787335.1, a genome-scale metabolic model of Kozakia baliensis: 21 reactions and 26 genes.
The model file names no subsystems; reactions are grouped by the subsystem or pathway that their identifiers have in BiGG, VMH, KEGG or MetaCyc, so a group may be only a fragment of its pathway.

1. ATP:L-aspartate 4-phosphotransferase, EC 2.7.2.4
   ATP + L-Aspartate <=> ADP + 4-Phospho-L-aspartate  (cytosol)
   Genes: A0U89_RS07635

2. L-Aspartate-4-semialdehyde:NADP+ oxidoreductase (phosphorylating), EC 1.2.1.11
   NADPH + H+ + 4-Phospho-L-aspartate => NADP + Phosphate + L-Aspartate4-semialdehyde  (cytosol)
   Genes: A0U89_RS00185

3. L-Homoserine:NAD+ oxidoreductase, EC 1.1.1.3
   NAD + L-Homoserine <=> NADH + H+ + L-Aspartate4-semialdehyde  (cytosol)
   Genes: A0U89_RS00675

4. L-Homoserine:NADP+ oxidoreductase, EC 1.1.1.3
   NADP + L-Homoserine <=> NADPH + H+ + L-Aspartate4-semialdehyde  (cytosol)
   Genes: A0U89_RS00675

5. ATP:(R)-glycerate 3-phosphotransferase, EC 2.7.1.31
   ATP + Glycerate <=> ADP + H+ + 3-Phosphoglycerate  (cytosol)
   Genes: A0U89_RS12350

6. 3-Phospho-D-glycerate:NAD+ 2-oxidoreductase, EC 1.1.1.95
   NAD + 3-Phosphoglycerate <=> NADH + H+ + 3-Phosphonooxypyruvate  (cytosol)
   Genes: A0U89_RS12760 and A0U89_RS11950 and A0U89_RS07790 and A0U89_RS16145 and A0U89_RS16085

7. 3-Phosphoserine:2-oxoglutarate aminotransferase, EC 2.6.1.52
   2-Oxoglutarate + phosphoserine <=> L-Glutamate + 3-Phosphonooxypyruvate  (cytosol)
   Genes: A0U89_RS10445

8. ATP:L-homoserine O-phosphotransferase, EC 2.7.1.39
   ATP + L-Homoserine <=> ADP + H+ + O-Phospho-L-homoserine  (cytosol)
   Genes: A0U89_RS08400

9. O-phospho-L-homoserine phosphate-lyase (adding water;L-threonine-forming), EC 4.2.3.1, 4.2.99.2
   H2O + O-Phospho-L-homoserine => Phosphate + L-Threonine  (cytosol)
   Genes: A0U89_RS03625

10. L-threonine ammonia-lyase (2-oxobutanoate-forming), EC 4.3.1.19
   L-Threonine => NH3 + 2-Oxobutyrate  (cytosol)
   Genes: A0U89_RS02730

11. L-threonine acetaldehyde-lyase (glycine-forming), EC 4.1.2.5
   L-Threonine <=> Glycine + Acetaldehyde  (cytosol)
   Genes: A0U89_RS11190 and A0U89_RS00065

12. 5,10-Methylenetetrahydrofolate:glycine hydroxymethyltransferase, EC 2.1.2.1
   H2O + Glycine + 5-10-Methylenetetrahydrofolate <=> L-Serine + Tetrahydrofolate  (cytosol)
   Genes: A0U89_RS06775

13. L-serine ammonia-lyase, EC 4.2.1.13, 4.3.1.17, 4.3.1.19
   L-Serine => NH3 + Pyruvate  (cytosol)
   Genes: A0U89_RS10480

14. L-Serine:pyruvate aminotransferase, EC 2.6.1.51
   Pyruvate + L-Serine <=> L-Alanine + Hydroxypyruvate  (cytosol)
   Genes: A0U89_RS13235

15. L-serine hydro-lyase [adding 1-C-(indol-3-yl)glycerol 3-phosphate; L-tryptophan and glyceraldehyde-3-phosphate-forming], EC 4.2.1.20
   L-Serine + Indoleglycerol phosphate => H2O + L-Tryptophan + Glyceraldehyde3-phosphate  (cytosol)
   Genes: A0U89_RS13580 and A0U89_RS13585

16. S-aminomethyldihydrolipoylprotein:(6S)-tetrahydrofolate aminomethyltransferase (ammonia-forming), EC 2.1.2.10
   Tetrahydrofolate + S-Aminomethyldihydrolipoylprotein => NH3 + 5-10-Methylenetetrahydrofolate + Dihydrolipolprotein  (cytosol)
   Genes: A0U89_RS12975 and A0U89_RS12980

17. dihydrolipoylprotein:NAD+ oxidoreductase, EC 1.8.1.4
   NAD + Dihydrolipolprotein <=> NADH + H+ + Lipoylprotein  (cytosol)
   Genes: (A0U89_RS12975 and A0U89_RS12970) or A0U89_RS12975

18. glycine:lipoylprotein oxidoreductase (decarboxylating and acceptor-aminomethylating), EC 1.4.4.2
   Glycine + H+ + Lipoylprotein => CO2 + S-Aminomethyldihydrolipoylprotein  (cytosol)
   Genes: A0U89_RS12970

19. glycine:oxygen oxidoreductase (deaminating), EC 1.4.3.19, 1.4.3.2, 1.4.3.3
   H2O + O2 + Glycine => NH3 + H2O2 + Glyoxalate  (cytosol)
   Genes: A0U89_RS07460

20. Succinyl-CoA:glycine C-succinyl-transferase(decarboxylating), EC 2.3.1.37
   Glycine + H+ + Succinyl-CoA => CoA + CO2 + 5-Aminolevulinate  (cytosol)
   Genes: A0U89_RS01145

21. O-phospho-L-serine phosphohydrolase, EC 3.1.3.3
   H2O + phosphoserine => Phosphate + L-Serine  (cytosol)
   Genes: A0U89_RS13045

Subsystem: Glycine, serine and threonine metabolism